One subsystem of iECDH1ME8569_1439 (pascalaldo/bigg_models_data), a genome-scale metabolic model of an organism or community that the file does not name: 227 reactions and 192 genes (part 1 of 2).
The model file names no subsystems; reactions are grouped by the subsystem or pathway that their identifiers have in BiGG, VMH, KEGG or MetaCyc, so a group may be only a fragment of its pathway.

- apoprotein + CoA → acyl carrier protein + H+ + Adenosine 3',5'-bisphosphate in the cytosol. acyl-carrier protein synthase (EC 2.7.8.7), encoded by ECDH1ME8569_3352 or ECDH1ME8569_2490.
- chorismate + L-Glutamine → 4-amino-4-deoxychorismate + L-Glutamate in the cytosol. 4-amino-4-deoxychorismate synthase (EC 2.6.1.85), encoded by ECDH1ME8569_3240 and ECDH1ME8569_1757.
- 4-amino-4-deoxychorismate → 4-Aminobenzoate + H+ + Pyruvate in the cytosol. 4-aminobenzoate synthase (EC 4.1.3.38), encoded by ECDH1ME8569_1031.
- 4-Aminobenzoate + 6-hydroxymethyl-dihydropterin pyrophosphate → Dihydropteroate + Diphosphate in the cytosol. dihydropteroate synthase (EC 2.5.1.15), encoded by ECDH1ME8569_3066.
- ATP + Dihydropteroate + L-Glutamate → ADP + 7,8-Dihydrofolate + H+ + Phosphate in the cytosol. dihydrofolate synthase (EC 6.3.2.12, 6.3.2.17), encoded by ECDH1ME8569_2253.
- 7,8-Dihydrofolate + H+ + NADPH ⇌ NADP+ + 5,6,7,8-Tetrahydrofolate in the cytosol. dihydrofolate reductase (EC 1.5.1.3), encoded by ECDH1ME8569_1549 or ECDH1ME8569_0047.
- Glyceraldehyde 3-phosphate + H+ + Pyruvate → CO2 + 1-deoxy-D-xylulose 5-phosphate in the cytosol. 1-deoxy-D-xylulose 5-phosphate synthase (EC 2.2.1.7), encoded by ECDH1ME8569_0405.
- 1-deoxy-D-xylulose 5-phosphate + H+ + NADPH → 2-C-methyl-D-erythritol 4-phosphate + NADP+ in the cytosol. 1-deoxy-D-xylulose reductoisomerase (EC 1.1.1.267), encoded by ECDH1ME8569_0166.
- 2-C-methyl-D-erythritol 4-phosphate + CTP + H+ → 4-(cytidine 5'-diphospho)-2-C-methyl-D-erythritol + Diphosphate in the cytosol. 2-C-methyl-D-erythritol 4-phosphate cytidylyltransferase (EC 2.7.7.60), encoded by ECDH1ME8569_2657.
- 4-(cytidine 5'-diphospho)-2-C-methyl-D-erythritol + ATP → 2-phospho-4-(cytidine 5'-diphospho)-2-C-methyl-D-erythritol + ADP + H+ in the cytosol. 4-(cytidine 5'-diphospho)-2-C-methyl-D-erythritol kinase (EC 2.7.1.148), encoded by ECDH1ME8569_1147.
- 2-phospho-4-(cytidine 5'-diphospho)-2-C-methyl-D-erythritol → 2-C-methyl-D-erythritol 2,4-cyclodiphosphate + CMP in the cytosol. 2-C-methyl-D-erythritol 2,4-cyclodiphosphate synthase (EC 4.6.1.12), encoded by ECDH1ME8569_2656.
- 2-C-methyl-D-erythritol 2,4-cyclodiphosphate + 2 Flavodoxin reduced + H+ → 2 flavodoxin semi oxidized + 1-hydroxy-2-methyl-2-(E)-butenyl 4-diphosphate + H2O in the cytosol. 2C-methyl-D-erythritol 2,4 cyclodiphosphate dehydratase, encoded by (ECDH1ME8569_2797 and ECDH1ME8569_2442) or (ECDH1ME8569_0642 and ECDH1ME8569_2442).
- 1-hydroxy-2-methyl-2-(E)-butenyl 4-diphosphate + H+ + NADH → Dimethylallyl diphosphate + H2O + NAD+ in the cytosol. 1-hydroxy-2-methyl-2-(E)-butenyl 4-diphosphate reductase (dmpp) (EC 1.17.1.2), encoded by ECDH1ME8569_0026.
- Dimethylallyl diphosphate + Isopentenyl diphosphate → Geranyl diphosphate + Diphosphate in the cytosol. dimethylallyltranstransferase (EC 2.5.1.1), encoded by ECDH1ME8569_0406.
- Geranyl diphosphate + Isopentenyl diphosphate → Farnesyl diphosphate + Diphosphate in the cytosol. geranyltranstransferase (EC 2.5.1.10), encoded by ECDH1ME8569_0406.
- Farnesyl diphosphate + H2O + Protoheme → Heme O + Diphosphate in the cytosol. Heme O synthase (EC 2.5.1.-), encoded by ECDH1ME8569_0413.
- Farnesyl diphosphate + 5 Isopentenyl diphosphate → all-trans-Octaprenyl diphosphate + 5 Diphosphate in the cytosol. Octaprenyl pyrophosphate synthase (EC 2.5.1.90), encoded by ECDH1ME8569_3076.
- 1,4-Dihydroxy-2-naphthoate + H+ + all-trans-Octaprenyl diphosphate → 2-Demethylmenaquinol 8 + CO2 + Diphosphate in the cytosol. 1,4-dihydroxy-2-naphthoate octaprenyltransferase (EC 2.5.1.74), encoded by ECDH1ME8569_3799.
- 2-Demethylmenaquinol 8 + S-Adenosyl-L-methionine → S-Adenosyl-L-homocysteine + H+ + Menaquinol 8 in the cytosol. S-adenosylmethione:2-demthylmenaquinole methyltransferase (menaquinone 8) (EC 2.1.1.163), encoded by ECDH1ME8569_3712.
- 4-Hydroxybenzoate + all-trans-Octaprenyl diphosphate → 3-Octaprenyl-4-hydroxybenzoate + Diphosphate in the cytosol. Hydroxybenzoate octaprenyltransferase (EC 2.5.1.39), encoded by ECDH1ME8569_3897.
- 3-Octaprenyl-4-hydroxybenzoate + H+ → 2-Octaprenylphenol + CO2 in the cytosol. Octaprenyl-hydroxybenzoate decarboxylase (EC 4.1.1.98), encoded by ECDH1ME8569_3720 and ECDH1ME8569_2249.
- 2-Octaprenylphenol + 0.5 O2 → 2-Octaprenyl-6-hydroxyphenol in the cytosol. 2-Octaprenylphenol hydroxylase, encoded by ECDH1ME8569_3714.
- 2-Octaprenyl-6-hydroxyphenol + S-Adenosyl-L-methionine → 2-Octaprenyl-6-methoxyphenol + S-Adenosyl-L-homocysteine + H+ in the cytosol. 2-octaprenyl-6-hydroxyphenol methylase (EC 2.1.1.222), encoded by ECDH1ME8569_2167.
- 2-Octaprenyl-6-methoxyphenol + 0.5 O2 → 2-Octaprenyl-6-methoxy-1,4-benzoquinol in the cytosol. 2-octaprenyl-6-methoxyphenol hydroxylase, encoded by ECDH1ME8569_2809.
- 2-Octaprenyl-6-methoxy-1,4-benzoquinol + S-Adenosyl-L-methionine → 2-Octaprenyl-3-methyl-6-methoxy- 1,4-benzoquinol + S-Adenosyl-L-homocysteine + H+ in the cytosol. 2-Octaprenyl-6-methoxy-benzoquinol methylase (EC 2.1.1.201), encoded by ECDH1ME8569_3712.
- 2-Octaprenyl-3-methyl-6-methoxy- 1,4-benzoquinol + 0.5 O2 → 2-Octaprenyl-3-methyl-5-hydroxy-6-methoxy-1,4-benzoquinol in the cytosol. 2-Octaprenyl-3-methyl-6-methoxy-1,4-benzoquinol hydroxylase, encoded by ECDH1ME8569_0631.
- 2-Octaprenyl-3-methyl-5-hydroxy-6-methoxy-1,4-benzoquinol + S-Adenosyl-L-methionine → S-Adenosyl-L-homocysteine + H+ + Ubiquinol-8 in the cytosol. 3-Dimethylubiquinonol 3-methyltransferase (EC 2.1.1.64), encoded by ECDH1ME8569_2167.
- 2-Octaprenyl-3-methyl-6-methoxy- 1,4-benzoquinol + 2 ATP + 3 H2O + NAD+ → 2-Octaprenyl-3-methyl-5-hydroxy-6-methoxy-1,4-benzoquinol + 2 ADP + 3 H+ + NADH + 2 Phosphate in the cytosol. 2-Octaprenyl-3-methyl-6-methoxy-1,4-benzoquinol hydroxylase (anaerobic), no gene assigned.
- 2-Octaprenyl-6-methoxyphenol + 2 ATP + 3 H2O + NAD+ → 2-Octaprenyl-6-methoxy-1,4-benzoquinol + 2 ADP + 3 H+ + NADH + 2 Phosphate in the cytosol. 2-octaprenyl-6-methoxyphenol hydroxylase (anaerobic), no gene assigned.
- 2-Octaprenylphenol + 2 ATP + 3 H2O + NAD+ → 2-Octaprenyl-6-hydroxyphenol + 2 ADP + 3 H+ + NADH + 2 Phosphate in the cytosol. 2-Octaprenylphenol hydroxylase (anaerobic), no gene assigned.
- Farnesyl diphosphate + 8 Isopentenyl diphosphate → 8 Diphosphate + Undecaprenyl diphosphate in the cytosol. Undecaprenyl diphosphate synthase (EC 2.5.1, 2.5.1.31, 2.5.1.), encoded by ECDH1ME8569_0167.
- Isopentenyl diphosphate ⇌ Dimethylallyl diphosphate in the cytosol. isopentenyl-diphosphate D-isomerase (EC 5.3.3.2), encoded by ECDH1ME8569_2791.
- 1-hydroxy-2-methyl-2-(E)-butenyl 4-diphosphate + H+ + NADH → H2O + Isopentenyl diphosphate + NAD+ in the cytosol. 1-hydroxy-2-methyl-2-(E)-butenyl 4-diphosphate reductase (ipdp) (EC 1.17.1.2), encoded by ECDH1ME8569_0026.
- 2-C-methyl-D-erythritol 2,4-cyclodiphosphate + NADH → 1-hydroxy-2-methyl-2-(E)-butenyl 4-diphosphate + H2O + NAD+ in the cytosol. 2C methyl D erythritol 2 4 cyclodiphosphate dehydratase, encoded by EcDH1_1153.
- 1-deoxy-D-xylulose 5-phosphate + NAD+ + O-Phospho-4-hydroxy-L-threonine → CO2 + 2 H2O + H+ + NADH + Pyridoxine 5'-phosphate + Phosphate in the cytosol. Pyridoxine 5'-phosphate synthase, encoded by ECDH1ME8569_0051 and ECDH1ME8569_2491.
- NAD+ + Pyridoxine 5'-phosphate → H+ + NADH + Pyridoxal 5'-phosphate in the cytosol. pyridoxine 5'-phosphate oxidase (anaerboic, no gene assigned.
- D-Alanine + Pyridoxal 5'-phosphate → Pyridoxamine 5'-phosphate + Pyruvate in the cytosol. D-alanine transaminase, encoded by ECDH1ME8569_2478 or ECDH1ME8569_0822.
- H2O + Pyridoxamine 5'-phosphate → Phosphate + Pyridoxamine in the cytosol. hypothetical enyme (EC 3.1.3.74), no gene assigned.
- ATP + Pyridoxamine → ADP + H+ + Pyridoxamine 5'-phosphate in the cytosol. pyridoxamine kinase (EC 2.7.1.35), encoded by ECDH1ME8569_2352.
- H2O + O2 + Pyridoxamine 5'-phosphate → Hydrogen peroxide + Ammonium + Pyridoxal 5'-phosphate in the cytosol. pyridoxamine 5'-phosphate oxidase (EC 1.4.3.5), encoded by ECDH1ME8569_1582.
- L-Alanine + Pyridoxal 5'-phosphate → Pyridoxamine 5'-phosphate + Pyruvate in the cytosol. alanine transaminase, encoded by ECDH1ME8569_0822 or ECDH1ME8569_2478.
- H2O + Pyridoxal 5'-phosphate → Phosphate + Pyridoxal in the cytosol. Pyridoxal 5-phosphate phosphatase (EC 3.1.3.74), encoded by ECDH1ME8569_0431 or ECDH1ME8569_3705 or ECDH1ME8569_0719.
- ATP + Pyridoxal → ADP + H+ + Pyridoxal 5'-phosphate in the cytosol. pyridoxal kinase (EC 2.7.1.35), encoded by ECDH1ME8569_1580 or ECDH1ME8569_2352.
- O2 + Pyridoxine 5'-phosphate → Hydrogen peroxide + Pyridoxal 5'-phosphate in the cytosol. pyridoxine 5'-phosphate oxidase (EC 1.4.3.5), encoded by ECDH1ME8569_1582.
- H2O + Pyridoxine 5'-phosphate → Phosphate + Pyridoxine in the cytosol. Pyridoxine 5-phosphate phosphatase (EC 3.1.3.74), encoded by ECDH1ME8569_0719.
- ATP + Pyridoxine → ADP + H+ + Pyridoxine 5'-phosphate in the cytosol. pyridoxine kinase (EC 2.7.1.35), encoded by ECDH1ME8569_2352.
- ATP + dehydroglycine + 1-deoxy-D-xylulose 5-phosphate + H+ + IscS with bound sulfur + NADPH → 4-Methyl-5-(2-phosphoethyl)-thiazole + AMP + CO2 + 2 H2O + IscS sulfur acceptor protein + NADP+ + Diphosphate in the cytosol. thiazole phosphate synthesis, encoded by ECDH1ME8569_2457 and ECDH1ME8569_3852 and ECDH1ME8569_3849 and ECDH1ME8569_0408 and ECDH1ME8569_3851.
- 2-Methyl-4-amino-5-hydroxymethylpyrimidine diphosphate + 4-Methyl-5-(2-phosphoethyl)-thiazole + H+ → Diphosphate + Thiamin monophosphate in the cytosol. thiamine-phosphate diphosphorylase (EC 2.5.1.3), encoded by ECDH1ME8569_3853.
- ATP + Thiamin monophosphate → ADP + Thiamine diphosphate in the cytosol. thiamine-phosphate kinase (EC 2.7.4.16), encoded by ECDH1ME8569_0402.
- H2O + Thiamine diphosphate → H+ + Phosphate + Thiamin monophosphate in the cytosol. thiamin pyrophosphatase (EC 3.6.1, 3.6.1.-, 3.6.1.15), encoded by ECDH1ME8569_1069.
- ADP + H+ + Thiamine diphosphate → adenosine thiamine triphosphate + Phosphate in the cytosol. ThDP adenylyl transferase (EC 2.7.7), no gene assigned.
- L-Cysteine + IscS sulfur acceptor protein → L-Alanine + IscS with bound sulfur in the cytosol. ISC Cysteine desulfuration, encoded by ECDH1ME8569_2457.
- L-Alanine + Pimeloyl-[acyl-carrier protein] → 8-Amino-7-oxononanoate + acyl carrier protein + CO2 in the cytosol. 8-amino-7-oxononanoate synthase (EC 2.3.1.47), encoded by ECDH1ME8569_0729.
- 8-Amino-7-oxononanoate + S-Adenosyl-L-methionine ⇌ S-Adenosyl-4-methylthio-2-oxobutanoate + 7,8-Diaminononanoate in the cytosol. adenosylmethionine-8-amino-7-oxononanoate transaminase (EC 2.6.1.62), encoded by ECDH1ME8569_0727.
- ATP + CO2 + 7,8-Diaminononanoate → ADP + Dethiobiotin + 3 H+ + Phosphate in the cytosol. dethiobiotin synthase (EC 6.3.3.3), encoded by ECDH1ME8569_0731.
- [2Fe-2S] iron-sulfur cluster + S-Adenosyl-L-methionine + Dethiobiotin → [2Fe-1S] desulfurated iron-sulfur cluster + Biotin + 5'-Deoxyadenosine + H+ + L-Methionine in the cytosol. Biotin synthase, encoded by ECDH1ME8569_0728.
- [2Fe-1S] desulfurated iron-sulfur cluster + IscS with bound sulfur + IscU scaffold protein → 4 H+ + IscS sulfur acceptor protein + IscU with bound [2Fe-2S] cluster in the cytosol. ISC [2Fe-2S] regeneration, encoded by ECDH1ME8569_2457 and ECDH1ME8569_2456.
- FADH2 + 2 Fe2+ + 2 IscS with bound sulfur + IscU with bound [2Fe-2S] cluster → FAD + 6 H+ + 2 IscS sulfur acceptor protein + IscU with two bound [2Fe-2S] clusters in the cytosol. ISC [2Fe-2S] Synthesis II, encoded by ECDH1ME8569_3686 and ECDH1ME8569_2457 and ECDH1ME8569_2456.
- FADH2 + 2 H+ + IscU with two bound [2Fe-2S] clusters → FAD + IscU with bound [4Fe-4S] cluster in the cytosol. ISC [4Fe-4S] Reduction, encoded by ECDH1ME8569_2456.
- 4 H+ + IscU with bound [4Fe-4S] cluster → [4Fe-4S] iron-sulfur cluster + IscU scaffold protein in the cytosol. ISC [4Fe-4S] Transfer, encoded by ECDH1ME8569_2455 and ECDH1ME8569_2456.
- 2 [4Fe-4S] iron-sulfur cluster + Hydrogen peroxide + 2 H+ → 2 [3Fe-4S] damaged iron-sulfur cluster + 2 Fe3+ + 2 H2O in the cytosol. iron-sulfur cluster damage (peroxide, spontaneous), spontaneous (no gene).
- [3Fe-4S] damaged iron-sulfur cluster + Fe2+ → [4Fe-4S] iron-sulfur cluster in the cytosol. iron-sulfur cluster repair, encoded by ECDH1ME8569_4066.
- 2 [4Fe-4S] iron-sulfur cluster + 2 H+ + 2 Nitric oxide → 2 [3Fe-4S] damaged iron-sulfur cluster + 2 Fe3+ + H2O + Nitrous oxide in the cytosol. iron-sulfur cluster damage (nitrous oxide, spontaneous), spontaneous (no gene).
- FADH2 + 2 Fe3+ → FAD + 2 Fe2+ + 2 H+ in the cytosol. Fe(III) reduction, encoded by ECDH1ME8569_3721.
- Fe2+ + Protoporphyrin → 2 H+ + Protoheme in the cytosol. Ferrochelatase (EC 4.99.1.1), encoded by ECDH1ME8569_0459.
- FADH2 + 2 Fe2+ + 2 IscS with bound sulfur + IscU scaffold protein → FAD + 6 H+ + 2 IscS sulfur acceptor protein + IscU with bound [2Fe-2S] cluster in the cytosol. ISC [2Fe-2S] Synthesis, encoded by ECDH1ME8569_3686 and ECDH1ME8569_2457 and ECDH1ME8569_2456.
- 4 H+ + IscU with bound [2Fe-2S] cluster → [2Fe-2S] iron-sulfur cluster + IscU scaffold protein in the cytosol. ISC [2Fe-2S] Transfer, encoded by ECDH1ME8569_2455 and ECDH1ME8569_2456.
- ATP + FADH2 + 2 Fe2+ + H2O + SufBCD scaffold complex + 2 SufSE with bound sulfur → ADP + FAD + 7 H+ + Phosphate + SufBCD with bound [2Fe-2S] cluster + 2 SufSE sulfur acceptor complex in the cytosol. SUF [2Fe-2S] Synthesis, encoded by ECDH1ME8569_3686 and ECDH1ME8569_1627 and ECDH1ME8569_1626 and ECDH1ME8569_1625 and ECDH1ME8569_1623 and ECDH1ME8569_1624.
- ATP + FADH2 + 2 Fe2+ + H2O + SufBCD with bound [2Fe-2S] cluster + 2 SufSE with bound sulfur → ADP + FAD + 7 H+ + Phosphate + SufBCD with two bound [2Fe-2S] clusters + 2 SufSE sulfur acceptor complex in the cytosol. SUF [2Fe-2S] Synthesis II, encoded by ECDH1ME8569_3686 and ECDH1ME8569_1627 and ECDH1ME8569_1626 and ECDH1ME8569_1625 and ECDH1ME8569_1623 and ECDH1ME8569_1624.
- FADH2 + 2 H+ + SufBCD with two bound [2Fe-2S] clusters → FAD + SufBCD with bound [4Fe-4S] cluster in the cytosol. SUF [4Fe-4S] Reduction, encoded by ECDH1ME8569_1627 and ECDH1ME8569_1626 and ECDH1ME8569_1625.
- 4 H+ + SufBCD with bound [4Fe-4S] cluster → [4Fe-4S] iron-sulfur cluster + SufBCD scaffold complex in the cytosol. SUF [4Fe-4S] Transfer, encoded by ECDH1ME8569_1628 and ECDH1ME8569_1627 and ECDH1ME8569_1626 and ECDH1ME8569_1625.
- [4Fe-4S] iron-sulfur cluster + 2 S-Adenosyl-L-methionine + H+ + NAD+ + octanoate (protein bound) → [2Fe-2S] iron-sulfur cluster + 2 5'-Deoxyadenosine + 2 Fe2+ + lipoate (protein bound) + 2 L-Methionine + NADH in the cytosol. Lipoate synthase, encoded by ECDH1ME8569_0597.
- 5'-Deoxyadenosine + H2O → 5'-deoxyribose + Adenine in the cytosol. 5'-deoxyadenosine nuclosidase, encoded by ECDH1ME8569_0153.
- Fe2+ + sirohydrochlorin → 3 H+ + Siroheme in the cytosol. sirohydrochlorin ferrochelatase (EC 4.99.1.4), encoded by ECDH1ME8569_3248.
- [2Fe-1S] desulfurated iron-sulfur cluster + ATP + H2O + SufBCD scaffold complex + SufSE with bound sulfur → ADP + 5 H+ + Phosphate + SufBCD with bound [2Fe-2S] cluster + SufSE sulfur acceptor complex in the cytosol. SUF [2Fe-2S] regeneration, encoded by ECDH1ME8569_1627 and ECDH1ME8569_1626 and ECDH1ME8569_1625 and ECDH1ME8569_1623 and ECDH1ME8569_1624.
- 4 H+ + SufBCD with bound [2Fe-2S] cluster → [2Fe-2S] iron-sulfur cluster + SufBCD scaffold complex in the cytosol. SUF [2Fe-2S] Transfer, encoded by ECDH1ME8569_1628 and ECDH1ME8569_1627 and ECDH1ME8569_1626 and ECDH1ME8569_1625.
- L-Cysteine + SufSE sulfur acceptor complex → L-Alanine + SufSE with bound sulfur in the cytosol. SUF Cysteine desulfuration, encoded by ECDH1ME8569_1623 and ECDH1ME8569_1624.
- IscS with bound sulfur + MoaD Protein with bound AMP + NADH → AMP + IscS sulfur acceptor protein + MoaD Protein with thiocarboxylate + NAD+ in the cytosol. MoaD sulfuration (nadh, assumed), encoded by ECDH1ME8569_2457 and ECDH1ME8569_0737.
- cyclic pyranopterin monophosphate + Cu2+ + 2 MoaD Protein with thiocarboxylate → 5 H+ + 2 MoaD Protein with carboxylate + molybdopterin in the cytosol. molybdopterin synthase, encoded by ECDH1ME8569_0737 and ECDH1ME8569_0738.
- ATP + H+ + MoaD Protein with carboxylate → MoaD Protein with bound AMP + Diphosphate in the cytosol. molybdopterin synthase sulfurylase, encoded by ECDH1ME8569_0779.
- ATP + H+ + molybdopterin → adenylated molybdopterin + Diphosphate in the cytosol. molybdopterin adenylyltransferase (EC 2.7.7.75), encoded by ECDH1ME8569_0009.
- molybdenum cofactor + adenylated molybdopterin → AMP + bis-molybdenum cofactor + Cu2+ in the cytosol. bis-molybdenum cofactor synthase, encoded by ECDH1ME8569_0780.
- bis-molybdenum cofactor + GTP + H+ → bis-molybdopterin mono-guanine dinucleotide + Diphosphate in the cytosol. bis-molybdopterin guanine dinucleotide synthase (single GDP), encoded by ECDH1ME8569_3729 or (ECDH1ME8569_3729 and ECDH1ME8569_3728).
- bis-molybdopterin mono-guanine dinucleotide + GTP + H+ → bis-molybdopterin guanine dinucleotide + Diphosphate in the cytosol. bis-molybdopterin guanine dinucleotide synthase, encoded by ECDH1ME8569_3729 or (ECDH1ME8569_3729 and ECDH1ME8569_3728).
- adenylated molybdopterin + tungsten binding cofactor → AMP + tungsten bispterin cofactor + Cu2+ in the cytosol. tungsten bispterin cofactor synthase, encoded by ECDH1ME8569_0780.
- tungsten bispterin cofactor + GTP + H+ → tungsten bispterin cofactor mono-guanine dinucleotide + Diphosphate in the cytosol. tungsten bispterin guanine dinucleotide synthase (single GDP), encoded by ECDH1ME8569_3729 or (ECDH1ME8569_3729 and ECDH1ME8569_3728).
- tungsten bispterin cofactor mono-guanine dinucleotide + GTP + H+ → tungsten bispterin cofactor guanine dinucleotide + Diphosphate in the cytosol. tungsten bispterin guanine dinucleotide synthase, encoded by ECDH1ME8569_3729 or (ECDH1ME8569_3729 and ECDH1ME8569_3728).
- 2 H+ + Molybdate + adenylated molybdopterin → AMP + Cu2+ + H2O + molybdenum cofactor in the cytosol. molybdenum cofactor synthase, encoded by ECDH1ME8569_0780.
- CTP + H+ + molybdenum cofactor → molybdopterin cytosine dinucleotide + Diphosphate in the cytosol. molybdopterin cytidine dinucleotide synthase, encoded by ECDH1ME8569_2780.
- GTP + H+ + molybdenum cofactor → molybdopterin guanine dinucleotide + Diphosphate in the cytosol. molybdopterin guanine dinucleotide synthase, encoded by ECDH1ME8569_3729 or (ECDH1ME8569_3729 and ECDH1ME8569_3728).
- 2 H+ + adenylated molybdopterin + tungstate → AMP + Cu2+ + H2O + tungsten binding cofactor in the cytosol. tungsten pterin cofactor synthase, encoded by ECDH1ME8569_0780.
- ATP + L-Cysteine + 1-deoxy-D-xylulose 5-phosphate + L-Tyrosine → 4-Hydroxy-benzyl-alcohol + 4-Methyl-5-(2-phosphoethyl)-thiazole + L-Alanine + AMP + CO2 + H2O + H+ + Diphosphate in the cytosol. thiazole phosphate synthesis, encoded by EcDH1_1138 and EcDH1_4002 and (EcDH1_4005 and EcDH1_4004) and EcDH1_3186 and EcDH1_4003.
- ATP + L-Cysteine + L-Glutamate → ADP + gamma-L-Glutamyl-L-cysteine + H+ + Phosphate in the cytosol. gamma-glutamylcysteine synthetase (EC 6.3.2.2), encoded by ECDH1ME8569_2603.
- ATP + gamma-L-Glutamyl-L-cysteine + Glycine → ADP + Reduced glutathione + H+ + Phosphate in the cytosol. glutathione synthetase (EC 6.3.2.3), encoded by ECDH1ME8569_2847.
- Formaldehyde + Reduced glutathione ⇌ hydroxymethylglutathione in the cytosol. formaldehyde glutathione ligase (spontaneous) (EC 4.4.1.22), spontaneous (no gene).
- hydroxymethylglutathione + NAD+ ⇌ S-Formylglutathione + H+ + NADH in the cytosol. formaldehyde dehydrogenase (EC 1.1.1, 1.1.1.284), encoded by ECDH1ME8569_0343.
- S-Formylglutathione + H2O → Formate + Reduced glutathione + H+ in the cytosol. S-Formylglutathione hydralase (EC 3.1.2.12), encoded by ECDH1ME8569_2090 or ECDH1ME8569_0342.
- Oxidized glutathione + H+ + NADPH ⇌ 2 Reduced glutathione + NADP+ in the cytosol. glutathione oxidoreductase (EC 1.8.1.7), encoded by ECDH1ME8569_3377.
- ATP + L-Glutamate + tRNA (Glu) → AMP + L-Glutamyl-tRNA(Glu) + Diphosphate in the cytosol. Glutamyl-tRNA synthetase (EC 6.1.1, 6.1.1.17, 6.1.1.24), encoded by ECDH1ME8569_2336.
- L-Glutamyl-tRNA(Glu) + H+ + NADPH → L-Glutamate 1-semialdehyde + NADP+ + tRNA (Glu) in the cytosol. glutamyl-tRNA reductase (EC 1.2.1.70), encoded by ECDH1ME8569_1149.
- L-Glutamate 1-semialdehyde ⇌ 5-Amino-4-oxopentanoate in the cytosol. glutamate-1-semialdehyde aminotransferase (EC 5.4.3.8), encoded by ECDH1ME8569_0148.
- 2 5-Amino-4-oxopentanoate → 2 H2O + H+ + Porphobilinogen in the cytosol. porphobilinogen synthase (EC 4.2.1.24), encoded by ECDH1ME8569_0356.
- H2O + 4 Porphobilinogen → Hydroxymethylbilane + 4 Ammonium in the cytosol. hydroxymethylbilane synthase (EC 2.5.1.61, 4.3.1.8), encoded by ECDH1ME8569_3684.
- Hydroxymethylbilane → H2O + Uroporphyrinogen III in the cytosol. uroporphyrinogen-III synthase (EC 4.2.1.75), encoded by ECDH1ME8569_3683.
- 2 S-Adenosyl-L-methionine + Uroporphyrinogen III → 2 S-Adenosyl-L-homocysteine + dihydrosirohydrochlorin + H+ in the cytosol. uroporphyrinogen methyltransferase (EC 2.1.1.107), encoded by ECDH1ME8569_3682 or ECDH1ME8569_3248.
- dihydrosirohydrochlorin + NAD+ → H+ + NADH + sirohydrochlorin in the cytosol. sirohydrochlorin dehydrogenase (NAD) (EC 1.3.1.76), encoded by ECDH1ME8569_3248.
- Co2+ + dihydrosirohydrochlorin → Cobalt-precorrin-2 + 2 H+ in the cytosol. Sirohydrochlorin cobaltochelatase (EC 4.99.1.3), encoded by EcDH1_0344.

Subsystem: Cofactor and Prosthetic Group Biosynthesis